One subsystem of Staphylococcus_aureus_subsp._aureus_JH1_SEED_model (yw595/SEED), a genome-scale metabolic model of Staphylococcus aureus subsp. aureus JH1: 4 reactions and 4 genes.

reaction | equation | compartment | EC | gene rule | PMID
(S)-Malate:NADP+ oxidoreductase(oxaloacetate-decarboxylating) | NADP + L-Malate -> NADPH + CO2 + Pyruvate | cytosol | 1.1.1.39 | peg.330 | -
Pyruvate:carbon-dioxide ligase (ADP-forming) | ATP + Pyruvate + H2CO3 <-> ADP + Phosphate + Oxaloacetate + H+ | cytosol | 6.4.1.1 | peg.766 | -
ATP:oxaloacetate carboxy-lyase (transphosphorylating) | ATP + Oxaloacetate + H+ -> ADP + CO2 + Phosphoenolpyruvate | cytosol | 4.1.1.49 | peg.147 | -
ATP:pyruvate O2-phosphotransferase | ATP + Pyruvate <-> ADP + Phosphoenolpyruvate | cytosol | 2.7.1.40 | peg.334 | -

Subsystem: Pyruvate metabolism I: anaplerotic reactions, PEP